Flagellar assembly - Helicobacter pylori UM299
KEGG pathway hpym02040
Organism: Helicobacter pylori UM299 (Prokaryotes > Bacteria > Campylobacterota > Helicobacter)
Genes are placed on KEGG's reference pathway by orthology. The organism may not use every step.
Class: Cellular Processes > Cell motility

[Genes]
- K749_06000: flagellar hook-basal body protein FliE [K02408]
- K749_03915: flagellar M-ring protein FliF [K02409]
- K749_03910: flagellar motor switch protein FliG [K02410]
- fliH (K749_03905): flagellar assembly protein H [K02411]
- K749_06855: ATP synthase [K02412; EC 7.4.2.8]
- K749_01045: flagellar hook-length control protein [K02414]
- fliL (K749_02910): flagellar basal body-associated protein FliL [K02415]
- K749_03545: flagellar motor switch protein FliM [K02416]
- K749_01630: flagellar motor switch protein [K02417]
- K749_03540: flagellar motor switch protein FliY [K02417]
- K749_02145: flagellar biosynthesis protein flip [K02419]
- K749_06860: flagellar biosynthesis protein FliQ [K02420]
- K749_04825: flagellar biosynthesis protein FliR [K02421]
- flhA (K749_03595): flagellar biosynthesis protein FlhA [K02400]
- K749_02695: flagellar biosynthesis protein FlhB [K02401]
- flgA (K749_06565): flagellar basal body P-ring biosynthesis protein FlgA [K02386]
- K749_05990: flagellar basal body rod protein FlgB [K02387]
- K749_05995: flagellar basal body rod protein FlgC [K02388]
- flgD (K749_01040): flagellar basal body rod modification protein [K02389]
- flgE (K749_01035): flagellar hook protein FlgE [K02390]
- flgE (K749_03215): flagellar hook protein FlgE [K02390]
- K749_03880: flagellar basal body rod protein FlgG [K02391]
- flgG (K749_05865): flagellar basal body rod protein FlgG [K02392]
- K749_04030: flagellar L-ring protein FlgH [K02393]
- K749_04430: flagellar P-ring protein FlgI [K02394]
- K749_04435: hypothetical protein [K02395]
- flgK (K749_00125): flagellar hook protein FlgK [K02396]
- flgL (K749_04170): flagellar hook protein FlgL [K02397]
- K749_03060: lipoprotein [K09860]
- K749_01730: flagellin B [K02406]
- K749_05215: flagellin B [K02406]
- fliD (K749_02585): flagellar capping protein [K02407]
- K749_02590: flagellar biosynthesis protein FliS [K02422]
- K749_02940: flagellar motor protein MotA [K02556]
- motB (K749_02945): flagellar motor protein MotB [K02557]
- K749_00880: amino acid ABC transporter substrate-binding protein [K02424]
- K749_05320: RNA polymerase sigma factor RpoD [K03086]
- K749_02390: RNA polymerase sigma54 factor [K03092]
- K749_03550: RNA polymerase sigma 70 [K02405]
